# Cardiolipin Biosynthesis CL(18:1(9Z)/20:2(11Z,14Z)/16:0/18:0) (SMP0215158)

Organism: Homo sapiens
Category: Metabolic

## Summary
Cardiolipin (CL) is an important component of the inner mitochondrial membrane where it constitutes about 20% of the total lipid composition. It is essential for the optimal function of numerous enzymes that are involved in mitochondrial energy metabolism (Wikipedia). Cardiolipin biosynthesis occurs mainly in the mitochondria, but there also exists an alternative synthesis route for CDP-diacylglycerol that takes place in the endoplasmic reticulum. This second route may supplement this pathway. All membrane-localized enzymes are coloured dark green in the image. First, dihydroxyacetone phosphate (or glycerone phosphate) from glycolysis is used by the cytosolic enzyme glycerol-3-phosphate dehydrogenase [NAD(+)] to synthesize sn-glycerol 3-phosphate. Second, the mitochondrial outer membrane enzyme glycerol-3-phosphate acyltransferase esterifies an acyl-group to the sn-1 position of sn-glycerol 3-phosphate to form 1-acyl-sn-glycerol 3-phosphate (lysophosphatidic acid or LPA). Third, the enzyme 1-acyl-sn-glycerol-3-phosphate acyltransferase converts LPA into phosphatidic acid (PA or 1,2-diacyl-sn-glycerol 3-phosphate) by esterifying an acyl-group to the sn-2 position of the glycerol backbone. PA is then transferred to the inner mitochondrial membrane to continue cardiolipin synthesis. Fourth, magnesium-dependent phosphatidate cytidylyltransferase catalyzes the conversion of PA into CDP-diacylglycerol. Fifth, CDP-diacylglycerol--glycerol-3-phosphate 3-phosphatidyltransferase synthesizes phosphatidylglycerophosphate (PGP). Sixth, phosphatidylglycerophosphatase and protein-tyrosine phosphatase dephosphorylates PGP to form phosphatidylglycerol (PG). Last, cardiolipin synthase catalyzes the synthesis of cardiolipin by transferring a phosphatidyl group from a second CDP-diacylglycerol to PG. It requires a divalent metal cation cofactor.

## Reactions among these elements
1. Dihydroxyacetone phosphate + NADH => Glycerol 3-phosphate + NAD; enzyme: Glycerol-3-phosphate dehydrogenase [NAD(+)], cytoplasmic (GPD1)
2. Oleoyl-CoA + Glycerol 3-phosphate => Coenzyme A + LysoPA(18:1(9Z)/0:0); enzyme: Glycerol-3-phosphate acyltransferase (GPAM), glycerol-3-phosphate acyltransferase
3. LysoPA(18:1(9Z)/0:0) + Eicosadienoyl-CoA => Coenzyme A + PA(18:1(9Z)/20:2(11Z,14Z)); enzyme: 1-Acyl-sn-glycerol-3-phosphate acyltransferase epsilon

## Proteins
Glycerol-3-phosphate dehydrogenase [NAD(+)], cytoplasmic (GPD1, P21695); 1-Acyl-sn-glycerol-3-phosphate acyltransferase epsilon (AGPAT5, Q9NUQ2); Phosphatidate cytidylyltransferase 2 (CDS2, O95674); CDP-diacylglycerol--glycerol-3-phosphate 3-phosphatidyltransferase, mitochondrial (PGS1, Q32NB8); Phosphatidylglycerophosphatase and protein-tyrosine phosphatase 1 (PTPMT1, Q8WUK0); Cardiolipin synthase (CRLS1, Q9UJA2); Glycerol-3-phosphate acyltransferase

## Genes in the diagram
GPAM

## Metabolites
CDP-DG(16:0/18:0); Coenzyme A; Cytidine monophosphate; Cytidine triphosphate; Dihydroxyacetone phosphate; Eicosadienoyl-CoA; Glycerol 3-phosphate; Hydrogen Ion; LysoPA(18:1(9Z)/0:0); NAD; NADH; Oleoyl-CoA; PA(18:1(9Z)/20:2(11Z,14Z)); PG(16:0/16:0); Phosphate; Pyrophosphate; Water

## References
PMID 16678169, PMID 21173190, PMID 22409430, PMID 16460752, PMID 24549054, PMID 7772607, PMID 14702039, PMID 17974005